Valine, leucine, and isoleucine metabolism in Klebsiella pneumoniae
Subsystem of K.pneumoniae_KPPR1 (kelwyres/Bactabolize), a genome-scale metabolic model of Klebsiella pneumoniae. It holds 17 reactions and 21 genes.
The model file names no subsystems; reactions are grouped by the subsystem or pathway that their identifiers have in BiGG, VMH, KEGG or MetaCyc, so a group may be only a fragment of its pathway.

reaction | equation | compartment | EC | gene rule | PMID
Dihydroxy-acid dehydratase (2,3-dihydroxy-3-methylbutanoate) | (R)-2,3-Dihydroxy-3-methylbutanoate -> 3-Methyl-2-oxobutanoate + H2O | cytosol | 4.2.1.9 | ilvD [VK055_3205] | -
2-isopropylmalate synthase | 3-Methyl-2-oxobutanoate + Acetyl-CoA + H2O -> 3-Carboxy-3-hydroxy-4-methylpentanoate + CoA + H+ | cytosol | 2.3.3.13 | leuA [VK055_2493] or VK055_4499 | -
2-isopropylmalate hydratase | 2-Isopropylmaleate + H2O <-> 3-Carboxy-3-hydroxy-4-methylpentanoate | cytosol | 4.2.1.33 | leuC [VK055_2495] and leuD [VK055_2496] | -
Valine transaminase | 2-Oxoglutarate + L-Valine <-> 3-Methyl-2-oxobutanoate + L-Glutamate | cytosol | 2.6.1.42, 2.6.1.6 | ilvE [VK055_3206] | -
Valine-pyruvate aminotransferase | 3-Methyl-2-oxobutanoate + L-Alanine -> Pyruvate + L-Valine | cytosol | 2.6.1.66 | avtA [VK055_3533] | -
2-aceto-2-hydroxybutanoate synthase | 2-Oxobutanoate + H+ + Pyruvate -> (S)-2-Aceto-2-hydroxybutanoate + CO2 | cytosol | 2.2.1.6 | (ilvI [VK055_2490] and ilvH [VK055_2489]) or (ilvN [VK055_3392] and ilvB [VK055_3391]) | -
Ketol-acid reductoisomerase (2-Acetolactate) | (S)-2-Aceto-2-hydroxybutanoate + H+ + NADPH <-> (R)-2,3-Dihydroxy-3-methylpentanoate + NADP+ | cytosol | 1.1.1.86 | ilvC [VK055_3202] | -
Dihydroxy-acid dehydratase (2,3-dihydroxy-3-methylpentanoate) | (R)-2,3-Dihydroxy-3-methylpentanoate -> (S)-3-Methyl-2-oxopentanoate + H2O | cytosol | 4.2.1.9 | ilvD [VK055_3205] | -
Isoleucine transaminase | 2-Oxoglutarate + L-Isoleucine <-> (S)-3-Methyl-2-oxopentanoate + L-Glutamate | cytosol | 2.6.1.42 | ilvE [VK055_3206] | -
Leucine transaminase (irreversible) | 4-Methyl-2-oxopentanoate + L-Glutamate -> 2-Oxoglutarate + L-Leucine | cytosol | 2.6.1.42, 2.6.1.6, 2.6.1.67 | VK055_1071 or tyrB [VK055_3030] or ilvE [VK055_3206] | -
Acetolactate synthase | H+ + 2 Pyruvate -> (S)-2-Acetolactate + CO2 | cytosol | 2.2.1.6 | (ilvN [VK055_3392] and ilvB [VK055_3391]) or (ilvM and ilvG [VK055_3208]) or (ilvI [VK055_2490] and ilvH [VK055_2489]) | -
Ketol-acid reductoisomerase (2,3-dihydroxy-3-methylbutanoate) | (R)-2,3-Dihydroxy-3-methylbutanoate + NADP+ <-> (S)-2-Acetolactate + H+ + NADPH | cytosol | 1.1.1.383, 1.1.1.86 | ilvC [VK055_3202] | -
3-isopropylmalate dehydrogenase | 3-Carboxy-2-hydroxy-4-methylpentanoate + NAD+ -> 3-Carboxy-4-methyl-2-oxopentanoate + H+ + NADH | cytosol | 1.1.1.85 | leuB [VK055_2494] | -
2-Oxo-4-methyl-3-carboxypentanoate decarboxylation | 3-Carboxy-4-methyl-2-oxopentanoate + H+ -> 4-Methyl-2-oxopentanoate + CO2 | cytosol | 1.1.1.85 | leuB [VK055_2494] | -
3-isopropylmalate dehydratase | 3-Carboxy-2-hydroxy-4-methylpentanoate <-> 2-Isopropylmaleate + H2O | cytosol | 4.2.1.33 | leuC [VK055_2495] and leuD [VK055_2496] | -
L-threonine deaminase | L-Threonine -> 2-Oxobutanoate + Ammonium | cytosol | 4.3.1.19 | tdcB [VK055_0161] or sdaB [VK055_4374] or ilvA [VK055_3203] or sdaA [VK055_0120] | -
Isoleucine biosynthesi step i | 2-Oxobutanoate + Hydroxy ethyl Thiamin diphosphate -> (S)-2-Aceto-2-hydroxybutanoate + Thiamine diphosphate | cytosol | - | (ilvG [VK055_3208] and ilvM) or (ilvI [VK055_2490] and ilvH [VK055_2489]) or (ilvN [VK055_3392] and ilvB [VK055_3391]) | -

Genes: ilvI, ilvH, ilvN, ilvB, ilvM, ilvG, ilvD, ilvE, leuB, leuC, leuD, leuA, VK055_4499, ilvC, VK055_1071, tyrB, tdcB, sdaB, ilvA, sdaA, avtA